EMBL GEMs Campylobacter coli aerotolerant OR12: Folate Metabolism
Organism: Campylobacter coli aerotolerant OR12
9 reactions and 6 genes.
The model file names no subsystems; reactions are grouped by the subsystem or pathway that their identifiers have in BiGG, VMH, KEGG or MetaCyc, so a group may be only a fragment of its pathway.

1. Glycolaldehyde dehydrogenase, EC 1.2.1.21
   Glycolaldehyde + H2O + NAD+ → Glycolate + 2 H+ + NADH  (cytosol)
   Genes: aldA

2. 2-amino-4-hydroxy-6-hydroxymethyldihydropteridine diphosphokinase
   ATP + 2 Amino 4 hydroxy 6 hydroxymethyl 7 8 dihydropteridine → AMP + H+ + 2 Amino 4 hydroxy 6 hydroxymethyl 7 8 dihydropteridine diphosphate  (cytosol)
   Genes: folK

3. Dihydropteroate synthase, EC 2.5.1.15
   4-Aminobenzoate + 2 Amino 4 hydroxy 6 hydroxymethyl 7 8 dihydropteridine diphosphate → Dihydropteroate + Diphosphate  (cytosol)
   Genes: WP_002798868.1

4. Methylenetetrahydrofolate dehydrogenase (NADP), EC 1.5.1.5
   5,10-Methylenetetrahydrofolate + NADP+ ⇌ 5,10-Methenyltetrahydrofolate + NADPH  (cytosol)
   Genes: folD

5. Methenyltetrahydrofolate cyclohydrolase, EC 3.5.4.9
   H2O + 5,10-Methenyltetrahydrofolate ⇌ 10-Formyltetrahydrofolate + H+  (cytosol)
   Genes: folD

6. Formyltetrahydrofolate deformylase, EC 3.5.1.10
   10-Formyltetrahydrofolate + H2O → Formate + H+ + 5,6,7,8-Tetrahydrofolate  (cytosol)
   Genes: purU

7. Formate-tetrahydrofolate ligase, EC 6.3.4.3
   ATP + Formate + 5,6,7,8-Tetrahydrofolate → 10-Formyltetrahydrofolate + ADP + Phosphate  (cytosol)
   Genes: folD

8. Methylenetetrahydrofolate dehydrogenase  NAD, EC 1.5.1.15
   5,10-Methylenetetrahydrofolate + NAD+ → 5,10-Methenyltetrahydrofolate + NADH  (cytosol)
   Genes: folD

9. 5 10 methylenetetrahydrofolatereductase  NADPH, EC 1.5.1.20
   2 H+ + 5,10-Methylenetetrahydrofolate + NADPH → 5-Methyltetrahydrofolate + NADP+  (cytosol)
   Genes: metF

Genes: WP_002798868.1, purU, folD, aldA, folK, metF